One subsystem of bg11-EX_photon_e:95.61-wt_30Context_Model (extrevaro/e-merlin), a genome-scale metabolic model of an organism or community that the file does not name: 10 reactions and 2 genes.
The model file names no subsystems; reactions are grouped by the subsystem or pathway that their identifiers have in BiGG, VMH, KEGG or MetaCyc, so a group may be only a fragment of its pathway.

1. UDP-6-sulfo-6-deoxyglucose sulfohydrolase, EC 3.13.1.1
   H+ + UDPglucose + Sulfite => H2O + UDP-6-sulfoquinovose  (cytosol)
   Genes: SGL_RS04850

2. Sulfoquinovosyltransferase  (n-C16 0)
   H2O + 1,2-Diacyl-sn-glycerol (dihexadecanoyl, n-C16:0) + UDP-6-sulfoquinovose => H+ + UDP C9H11N2O12P2 + Sulfoquinovosyldiacylglycerol (n-C16 0)  (cytosol)
   Genes: SGL_RS12975

3. Sulfoquinovosyltransferase  (n-C16 1)
   H2O + 1,2-Diacyl-sn-glycerol (dihexadec-9-enoyl, n-C16:1) + UDP-6-sulfoquinovose => H+ + UDP C9H11N2O12P2 + Sulfoquinovosyldiacylglycerol (n-C16 1)  (cytosol)
   Genes: SGL_RS12975

4. Sulfoquinovosyltransferase  (n-C18 3)
   H2O + 1,2-Diacyl-sn-glycerol (dioctadec-6-9-12-trienoyl, n-C18 3) + UDP-6-sulfoquinovose => H+ + UDP C9H11N2O12P2 + Sulfoquinovosyldiacylglycerol (n-C18 3)  (cytosol)
   Genes: SGL_RS12975

5. Sulfoquinovosyltransferase  (n-C18 0)
   H2O + 1,2-Diacyl-sn-glycerol (dioctadecanoyl, n-C18:0) + UDP-6-sulfoquinovose => H+ + UDP C9H11N2O12P2 + Sulfoquinovosyldiacylglycerol (n-C18 0)  (cytosol)
   Genes: SGL_RS12975

6. Sulfoquinovosyltransferase  (n-C18 1)
   H2O + 1,2-Diacyl-sn-glycerol (dioctadec-11-enoyl, n-C18:1) + UDP-6-sulfoquinovose => H+ + UDP C9H11N2O12P2 + Sulfoquinovosyldiacylglycerol (n-C18 1)  (cytosol)
   Genes: SGL_RS12975

7. Sulfoquinovosyltransferase  (n-C18 1)
   H2O + 1,2-Diacyl-sn-glycerol (dioctadec-9-enoyl, n-C18 1) + UDP-6-sulfoquinovose => H+ + UDP C9H11N2O12P2 + Sulfoquinovosyldiacylglycerol (n-C18 1)  (cytosol)
   Genes: SGL_RS12975

8. Sulfoquinovosyltransferase  (n-C18 2)
   H2O + 1,2-Diacyl-sn-glycerol (dioctadec-9-12-dienoyl, n-C18 2) + UDP-6-sulfoquinovose => H+ + UDP C9H11N2O12P2 + Sulfoquinovosyldiacylglycerol (n-C18 2)  (cytosol)
   Genes: SGL_RS12975

9. Sulfoquinovosyltransferase  (n-C18 3)
   H2O + 1,2-Diacyl-sn-glycerol (dioctadec-9-12-15-trienoyl, n-C18 3) + UDP-6-sulfoquinovose => H+ + UDP C9H11N2O12P2 + Sulfoquinovosyldiacylglycerol (n-C18 3)  (cytosol)
   Genes: SGL_RS12975

10. Sulfoquinovosyltransferase  (n-C18 4)
   H2O + 1,2-Diacyl-sn-glycerol (dioctadec-6-9-12-15-tetraenoyl, n-C18 4) + UDP-6-sulfoquinovose => H+ + UDP C9H11N2O12P2 + Sulfoquinovosyldiacylglycerol (n-C18 4)  (cytosol)
   Genes: SGL_RS12975

Subsystem: Sulfolipid Biosynthesis